Cardiolipin Biosynthesis CL(i-13:0/a-15:0/18:2(9Z,11Z)/i-15:0) (SMP0055595, PW056512)

Organism: Homo sapiens
Category: Disease

Summary
Cardiolipin (CL) is an important component of the inner mitochondrial membrane where it constitutes about 20% of the total lipid composition. It is essential for the optimal function of numerous enzymes that are involved in mitochondrial energy metabolism. (Wikipedia) Cardiolipin biosynthesis occurs mainly in the mitochondria, but there also exists an alternative synthesis route for CDP-diacylglycerol that takes place in the endoplasmic reticulum. This second route may supplement this pathway. All membrane-localized enzymes are coloured dark green in the image. First, dihydroxyacetone phosphate (or glycerone phosphate) from glycolysis is used by the cytosolic enzyme glycerol-3-phosphate dehydrogenase [NAD(+)] to synthesize sn-glycerol 3-phosphate. Second, the mitochondrial outer membrane enzyme glycerol-3-phosphate acyltransferase esterifies an acyl-group to the sn-1 position of sn-glycerol 3-phosphate to form 1-acyl-sn-glycerol 3-phosphate (lysophosphatidic acid or LPA). Third, the enzyme 1-acyl-sn-glycerol-3-phosphate acyltransferase converts LPA into phosphatidic acid (PA or 1,2-diacyl-sn-glycerol 3-phosphate) by esterifying an acyl-group to the sn-2 position of the glycerol backbone. PA is then transferred to the inner mitochondrial membrane to continue cardiolipin synthesis. Fourth, magnesium-dependent phosphatidate cytidylyltransferase catalyzes the conversion of PA into CDP-diacylglycerol. Fifth, CDP-diacylglycerol--glycerol-3-phosphate 3-phosphatidyltransferase synthesizes phosphatidylglycerophosphate (PGP). Sixth, phosphatidylglycerophosphatase and protein-tyrosine phosphatase dephosphorylates PGP to form phosphatidylglycerol (PG). Last, cardiolipin synthase catalyzes the synthesis of cardiolipin by transferring a phosphatidyl group from a second CDP-diacylglycerol to PG. It requires a divalent metal cation cofactor. Newly synthesized cardiolipins undergo remodeling, a process carried out by the enzyme tafazzin. A mutated tafazzin gene disrupts this post-synthetic remodeling and causes Barth syndrome (BTHS), an X-linked human disease (PMID: 16973164). BTHS patients seem to lack acyl specificity and consequently, many potential cardiolipin species can exist (PMID: 16226238).

Proteins
Phosphatidate cytidylyltransferase 2 (CDS2, O95674); Cardiolipin synthase (CRLS1, Q9UJA2); CDP-diacylglycerol--glycerol-3-phosphate 3-phosphatidyltransferase, mitochondrial (PGS1, Q32NB8); Glycerol-3-phosphate acyltransferase 1, mitochondrial (GPAM, Q9HCL2); Glycerol-3-phosphate dehydrogenase [NAD(+)], cytoplasmic (GPD1, P21695); Phosphatidylglycerophosphatase and protein-tyrosine phosphatase 1 (PTPMT1, Q8WUK0); 1-acyl-sn-glycerol-3-phosphate acyltransferase epsilon (AGPAT5, Q9NUQ2)

Metabolites
Anteisopentadecanoyl-CoA; CDP-DG(18:2(9Z,11Z)/i-15:0); CDP-DG(i-13:0/a-15:0); CL(i-13:0/a-15:0/18:2(9Z,11Z)/i-15:0); Coenzyme A; Cytidine monophosphate; Cytidine triphosphate; Dihydroxyacetone phosphate; Glycerol 3-phosphate; Hydrogen Ion; Isotridecanoyl-CoA; LPA(i-13:0/0:0); NAD; NADH; PA(i-13:0/a-15:0); PG(i-13:0/a-15:0); PGP(i-13:0/a-15:0); Phosphate; Pyrophosphate; Water

Steps
1. NADH + Dihydroxyacetone phosphate + Hydrogen Ion => NAD + Glycerol 3-phosphate; enzyme: Glycerol-3-phosphate dehydrogenase [NAD(+)], cytoplasmic (GPD1)
2. Isotridecanoyl-CoA + Glycerol 3-phosphate => Coenzyme A + LPA(i-13:0/0:0); enzyme: Glycerol-3-phosphate acyltransferase 1, mitochondrial (GPAM)
3. LPA(i-13:0/0:0) + Anteisopentadecanoyl-CoA => Coenzyme A + PA(i-13:0/a-15:0); enzyme: 1-acyl-sn-glycerol-3-phosphate acyltransferase epsilon (AGPAT5)
4. Cytidine triphosphate + PA(i-13:0/a-15:0) => CDP-DG(i-13:0/a-15:0) + Pyrophosphate; enzyme: Phosphatidate cytidylyltransferase 2 (CDS2); EC 2.7.7.41
5. CDP-DG(i-13:0/a-15:0) + Glycerol 3-phosphate => PGP(i-13:0/a-15:0) + Cytidine monophosphate; enzyme: CDP-diacylglycerol--glycerol-3-phosphate 3-phosphatidyltransferase, mitochondrial (PGS1); EC 2.7.8.5
6. PGP(i-13:0/a-15:0) + Water => PG(i-13:0/a-15:0) + Phosphate; enzyme: Phosphatidylglycerophosphatase and protein-tyrosine phosphatase 1 (PTPMT1)
7. PG(i-13:0/a-15:0) + CDP-DG(18:2(9Z,11Z)/i-15:0) => Cytidine monophosphate + CL(i-13:0/a-15:0/18:2(9Z,11Z)/i-15:0); enzyme: Cardiolipin synthase (CRLS1)

Linked pathways
Glycolysis via Dihydroxyacetone phosphate

References
PMID 16678169, PMID 21173190, PMID 22409430, PMID 18238778, PMID 16460752, PMID 24549054, PMID 7772607, PMID 14702039, PMID 17974005